De Novo Triacylglycerol Biosynthesis TG(21:0/a-15:0/20:0) (SMP0035556, PW036458)

Organism: Homo sapiens
Category: Metabolic

Summary
A triglyceride (TG, triacylglycerol, TAG, or triacylglyceride) is an ester derived from glycerol and three fatty acids. Triglycerides are the main constituents of body fat in humans and other animals, as well as vegetable fat. They are also present in the blood to enable the bidirectional transference of adipose fat and blood glucose from the liver, and are a major component of human skin oils. (Wikipedia) De novo biosynthesis of triglycerides is also known as the phosphatidic acid pathway, and it is mainly associated with the liver and adipose tissue. All membrane-localized enzymes are coloured dark green in the image. First, dihydroxyacetone phosphate (or glycerone phosphate) from glycolysis is used by the cytosolic enzyme glycerol-3-phosphate dehydrogenase [NAD(+)] to synthesize sn-glycerol 3-phosphate. Second, the mitochondrial outer membrane enzyme glycerol-3-phosphate acyltransferase esterifies an acyl-group to the sn-1 position of sn-glycerol 3-phosphate to form 1-acyl-sn-glycerol 3-phosphate (lysophosphatidic acid or LPA). The next three steps are localized to the endoplasmic reticulum membrane. The enzyme 1-acyl-sn-glycerol-3-phosphate acyltransferase converts LPA into phosphatidic acid (1,2-diacyl-sn-glycerol 3-phosphate) by esterifying an acyl-group to the sn-2 position of the glycerol backbone. Next, magnesium-dependent phosphatidate phosphatase catalyzes the conversion of phosphatidic acid into diacylglycerol. Last, the enzyme diacylglycerol O-acyltransferase synthesizes triacylglycerol from diacylglycerol and a fatty acyl-CoA.

Proteins
Glycerol-3-phosphate acyltransferase 1, mitochondrial (GPAM, Q9HCL2); Glycerol-3-phosphate dehydrogenase [NAD(+)], cytoplasmic (GPD1, P21695); 1-acyl-sn-glycerol-3-phosphate acyltransferase alpha (AGPAT1, Q99943); Diacylglycerol O-acyltransferase 1 (DGAT1, O75907); Phosphatidate phosphatase LPIN1 (LPIN1, Q14693)

Metabolites
Anteisopentadecanoyl-CoA; Coenzyme A; DG(21:0/a-15:0/0:0); Dihydroxyacetone phosphate; Eicosanoyl-CoA; Glycerol 3-phosphate; Heneicosanoyl-CoA; Hydrogen Ion; LPA(21:0/0:0); NAD; NADH; PA(21:0/a-15:0); Phosphate; TG(21:0/a-15:0/20:0); Water

Reactions
1. NADH + Dihydroxyacetone phosphate + Hydrogen Ion => NAD + Glycerol 3-phosphate; catalysed by Glycerol-3-phosphate dehydrogenase [NAD(+)], cytoplasmic (GPD1)
2. Heneicosanoyl-CoA + Glycerol 3-phosphate => Coenzyme A + LPA(21:0/0:0); catalysed by Glycerol-3-phosphate acyltransferase 1, mitochondrial (GPAM)
3. Anteisopentadecanoyl-CoA + LPA(21:0/0:0) => Coenzyme A + PA(21:0/a-15:0); catalysed by 1-acyl-sn-glycerol-3-phosphate acyltransferase alpha (AGPAT1)
4. Water + PA(21:0/a-15:0) => DG(21:0/a-15:0/0:0) + Phosphate; catalysed by Phosphatidate phosphatase LPIN1 (LPIN1)
5. Eicosanoyl-CoA + DG(21:0/a-15:0/0:0) => Coenzyme A + TG(21:0/a-15:0/20:0); catalysed by Diacylglycerol O-acyltransferase 1 (DGAT1)

Linked pathways
Glycolysis via Dihydroxyacetone phosphate

References
PMID 18238778, PMID 21873652, PMID 16214399, PMID 8944226, PMID 24549054, PMID 7772607, PMID 14702039, PMID 17974005